One subsystem of model_Lplantarum_diamond_sampler (BioSystemsUM/merlinv4_paper), a genome-scale metabolic model of Lactiplantibacillus plantarum WCFS1: 208 reactions and 112 genes (part 1 of 2).

1. 1.0 H2O (in) + 1.0 Choline (out) + 1.0 ATP (in) => 1.0 Choline (in) + 1.0 ADP (in) + 1.0 Orthophosphate (in)
   H2O [inside] + Choline [outside] + ATP [inside] -> Choline [inside] + ADP [inside] + Orthophosphate [inside]
   Genes: lp_1610 and lp_1607 and lp_1609 and lp_1608

2. 1.0 S-Adenosyl-L-methionine (out) + 1.0 H+ (out) => 1.0 S-Adenosyl-L-methionine (in) + 1.0 H+ (in)
   S-Adenosyl-L-methionine [outside] + H+ [outside] -> H+ [inside] + S-Adenosyl-L-methionine [inside]
   Genes: lp_3278 or lp_1722 or lp_1120 or lp_1008 or lp_0861

3. 1.0 alpha-D-Glucose (out) => 1.0 alpha-D-Glucose (in)
   alpha-D-Glucose [outside] -> alpha-D-Glucose [inside]
   Genes: lp_3557 or lp_3596

4. 1.0 alpha-D-Glucose (out) <=> 1.0 alpha-D-Glucose (in)
   alpha-D-Glucose [outside] <-> alpha-D-Glucose [inside]
   Genes: lp_2503

5. 1.0 L-Arginine (out) + 1.0 H+ (out) => 1.0 L-Arginine (in) + 1.0 H+ (in)
   H+ [outside] + L-Arginine [outside] -> L-Arginine [inside] + H+ [inside]
   Genes: lp_3278 or lp_1722 or lp_1120 or lp_1297 or lp_1008 or lp_0861

6. 1.0 Uracil (out) + 1.0 H+ (out) => 1.0 Uracil (in) + 1.0 H+ (in)
   Uracil [outside] + H+ [outside] -> H+ [inside] + Uracil [inside]
   Genes: lp_2371

7. 1.0 Phosphoenolpyruvate (in) + 1.0 beta-D-Glucose (out) => 1.0 beta-D-Glucose 1-phosphate (in) + 1.0 Pyruvate (in)
   Phosphoenolpyruvate [inside] + beta-D-Glucose [outside] -> beta-D-Glucose 1-phosphate [inside] + Pyruvate [inside]
   Genes: (lp_0576 and lp_0577 and lp_0575 and lp_1274 and lp_1274) or (lp_2531 and lp_1274 and lp_1274)

8. 1.0 Carbamate (out) + 1.0 H+ (out) => 1.0 Carbamate (in) + 1.0 H+ (in)
   Carbamate [outside] + H+ [outside] -> H+ [inside] + Carbamate [inside]
   Genes: lp_3278 or lp_1722 or lp_1120 or lp_1008 or lp_0861

9. 1.0 L-Homoserine (out) + 1.0 H+ (out) => 1.0 L-Homoserine (in) + 1.0 H+ (in)
   L-Homoserine [outside] + H+ [outside] -> H+ [inside] + L-Homoserine [inside]
   Genes: lp_3278 or lp_1722 or lp_1120 or lp_1008 or lp_0861

10. 1.0 L-Glutamate 5-semialdehyde (out) + 1.0 H+ (out) => 1.0 L-Glutamate 5-semialdehyde (in) + 1.0 H+ (in)
   L-Glutamate 5-semialdehyde [outside] + H+ [outside] -> L-Glutamate 5-semialdehyde [inside] + H+ [inside]
   Genes: lp_3278 or lp_1722 or lp_1120 or lp_1008 or lp_0861

11. 2.0 Halide (in) + 1.0 H+ (out) => 1.0 H+ (in) + 2.0 Halide (out)
   H+ [outside] + 2 Halide [inside] -> H+ [inside] + 2 Halide [outside]
   Genes: lp_0794

12. 1.0 Halide (in) <=> 1.0 Halide (out)
   Halide [inside] <-> Halide [outside]
   Genes: lp_2027

13. 1.0 Pyruvate (out) => 1.0 Pyruvate (in)
   Pyruvate [outside] -> Pyruvate [inside]
   Genes: lp_3255

14. 1.0 D-Glucose (out) <=> 1.0 D-Glucose (in)
   D-Glucose [outside] <-> D-Glucose [inside]
   Genes: lp_2503

15. 1.0 H2O (in) + 1.0 ATP (in) + 1.0 L-Glutamine (out) => 1.0 ADP (in) + 1.0 Orthophosphate (in) + 1.0 L-Glutamine (in)
   H2O [inside] + ATP [inside] + L-Glutamine [outside] -> ADP [inside] + Orthophosphate [inside] + L-Glutamine [inside]
   Genes: (lp_0802 and lp_0803) or (lp_1261 and lp_1264 and lp_1263 and lp_0201 and lp_1262 and lp_1265) or (lp_1264 and lp_1263 and lp_0200 and lp_1262 and lp_1265) or (lp_0802 and lp_2110)

16. 1.0 S-Alkyl-L-cysteine (out) + 1.0 H+ (out) => 1.0 S-Alkyl-L-cysteine (in) + 1.0 H+ (in)
   S-Alkyl-L-cysteine [outside] + H+ [outside] -> H+ [inside] + S-Alkyl-L-cysteine [inside]
   Genes: lp_3278 or lp_1722 or lp_1120 or lp_1008 or lp_0861

17. 1.0 L-Phenylalanine (out) + 1.0 H+ (out) => 1.0 H+ (in) + 1.0 L-Phenylalanine (in)
   L-Phenylalanine [outside] + H+ [outside] -> H+ [inside] + L-Phenylalanine [inside]
   Genes: lp_3278 or lp_1722 or lp_1120 or lp_1008 or lp_0888 or lp_0861

18. 1.0 L-Phenylalanine (out) + 1.0 H+ (out) <=> 1.0 L-Phenylalanine (in) + 1.0 H+ (in)
   L-Phenylalanine [outside] + H+ [outside] <-> H+ [inside] + L-Phenylalanine [inside]
   Genes: lp_2240

19. 1.0 2-Oxoglutarate (in) + 1.0 H+ (out) => 1.0 H+ (in) + 1.0 2-Oxoglutarate (out)
   H+ [outside] + 2-Oxoglutarate [inside] -> H+ [inside] + 2-Oxoglutarate [outside]
   Genes: lp_1087 or lp_1102

20. 1.0 O-Phospho-L-homoserine (out) + 1.0 H+ (out) => 1.0 H+ (in) + 1.0 O-Phospho-L-homoserine (in)
   O-Phospho-L-homoserine [outside] + H+ [outside] -> H+ [inside] + O-Phospho-L-homoserine [inside]
   Genes: lp_3278 or lp_1722 or lp_1120 or lp_1008 or lp_0861

21. 1.0 L-Methionine (out) + 1.0 H+ (out) => 1.0 H+ (in) + 1.0 L-Methionine (in)
   H+ [outside] + L-Methionine [outside] -> H+ [inside] + L-Methionine [inside]
   Genes: lp_3278 or lp_1722 or lp_1120 or lp_1008 or lp_0861

22. 1.0 Chloramphenicol (in) + 1.0 H+ (out) => 1.0 Chloramphenicol (out) + 1.0 H+ (in)
   Chloramphenicol [inside] + H+ [outside] -> H+ [inside] + Chloramphenicol [outside]
   Genes: lp_0455

23. 1.0 Phosphoenolpyruvate (in) + 1.0 D-Glucose (out) => 1.0 Pyruvate (in) + 1.0 D-Glucose 1-phosphate (in)
   Phosphoenolpyruvate [inside] + D-Glucose [outside] -> D-Glucose 1-phosphate [inside] + Pyruvate [inside]
   Genes: (lp_0576 and lp_0577 and lp_0575 and lp_1274 and lp_1274) or (lp_2531 and lp_1274 and lp_1274)

24. 1.0 Diphosphate (in) <=> 1.0 Diphosphate (out)
   Diphosphate [inside] <-> Diphosphate [outside]
   Genes: lp_2027

25. 1.0 L-Asparagine (out) + 1.0 H+ (out) => 1.0 L-Asparagine (in) + 1.0 H+ (in)
   L-Asparagine [outside] + H+ [outside] -> L-Asparagine [inside] + H+ [inside]
   Genes: lp_3278 or lp_1722 or lp_1120 or lp_1008 or lp_0861

26. 1.0 Glycine (out) + 1.0 H+ (out) <=> 1.0 Glycine (in) + 1.0 H+ (in)
   H+ [outside] + Glycine [outside] <-> Glycine [inside] + H+ [inside]
   Genes: lp_2240 or lp_1811

27. 1.0 Phosphoenolpyruvate (in) + 1.0 D-Mannose (out) => 1.0 Pyruvate (in) + 1.0 D-Mannose 6-phosphate (in)
   Phosphoenolpyruvate [inside] + D-Mannose [outside] -> D-Mannose 6-phosphate [inside] + Pyruvate [inside]
   Genes: (lp_0576 and lp_0577 and lp_0575 and lp_1274 and lp_1274) or (lp_0185 and lp_1274 and lp_1274)

28. 1.0 L-Selenocysteine (out) + 1.0 H+ (out) => 1.0 L-Selenocysteine (in) + 1.0 H+ (in)
   H+ [outside] + L-Selenocysteine [outside] -> H+ [inside] + L-Selenocysteine [inside]
   Genes: lp_3278 or lp_1722 or lp_1120 or lp_1008 or lp_0861

29. 1.0 L-Pyrrolysine (out) + 1.0 H+ (out) => 1.0 L-Pyrrolysine (in) + 1.0 H+ (in)
   L-Pyrrolysine [outside] + H+ [outside] -> H+ [inside] + L-Pyrrolysine [inside]
   Genes: lp_3278 or lp_1722 or lp_1120 or lp_1008 or lp_0861

30. 1.0 Deoxycholic acid (in) + 1.0 H+ (out) => 1.0 H+ (in) + 1.0 Deoxycholic acid (out)
   H+ [outside] + Deoxycholic acid [inside] -> Deoxycholic acid [outside] + H+ [inside]
   Genes: lp_3392 or lp_2124 or lp_0132

31. 1.0 (S)-Lactate (out) => 1.0 (S)-Lactate (in)
   (S)-Lactate [outside] -> (S)-Lactate [inside]
   Genes: lp_0108

32. 1.0 Glycolate (out) + 1.0 H+ (out) => 1.0 Glycolate (in) + 1.0 H+ (in)
   Glycolate [outside] + H+ [outside] -> H+ [inside] + Glycolate [inside]
   Genes: lp_1814

33. 2.0 Selenite (in) + 1.0 H+ (out) => 2.0 Selenite (out) + 1.0 H+ (in)
   2 Selenite [inside] + H+ [outside] -> 2 Selenite [outside] + H+ [inside]
   Genes: lp_0794

34. 1.0 Selenite (in) <=> 1.0 Selenite (out)
   Selenite [inside] <-> Selenite [outside]
   Genes: lp_2027

35. 1.0 Citrate (out) + 1.0 H+ (out) => 1.0 Citrate (in) + 1.0 H+ (in)
   H+ [outside] + Citrate [outside] -> H+ [inside] + Citrate [inside]
   Genes: lp_0056

36. 1.0 Phosphoenolpyruvate (in) + 1.0 beta-D-Glucose (out) => 1.0 Pyruvate (in) + 1.0 D-Glucose 6-phosphate (in)
   Phosphoenolpyruvate [inside] + beta-D-Glucose [outside] -> D-Glucose 6-phosphate [inside] + Pyruvate [inside]
   Genes: (lp_0576 and lp_0577 and lp_0575 and lp_1274 and lp_1274) or (lp_3527 and lp_1274 and lp_1274) or (lp_0185 and lp_1274 and lp_1274) or (lp_2531 and lp_1274 and lp_1274)

37. 1.0 N-Carbamoyl-L-aspartate (out) + 1.0 H+ (out) => 1.0 N-Carbamoyl-L-aspartate (in) + 1.0 H+ (in)
   H+ [outside] + N-Carbamoyl-L-aspartate [outside] -> N-Carbamoyl-L-aspartate [inside] + H+ [inside]
   Genes: lp_3278 or lp_1722 or lp_1120 or lp_1008 or lp_0861

38. 2.0 HCO3- (in) + 1.0 H+ (out) => 2.0 HCO3- (out) + 1.0 H+ (in)
   H+ [outside] + 2 HCO3- [inside] -> H+ [inside] + 2 HCO3- [outside]
   Genes: lp_0794

39. 1.0 HCO3- (in) <=> 1.0 HCO3- (out)
   HCO3- [inside] <-> HCO3- [outside]
   Genes: lp_2027

40. 1.0 L-Cystine (out) + 1.0 H+ (out) => 1.0 H+ (in) + 1.0 L-Cystine (in)
   H+ [outside] + L-Cystine [outside] -> H+ [inside] + L-Cystine [inside]
   Genes: lp_3278 or lp_1722 or lp_1120 or lp_1008 or lp_0861

41. 1.0 Phosphoenolpyruvate (in) + 1.0 alpha-D-Glucose (out) => 1.0 Pyruvate (in) + 1.0 beta-D-Glucose 6-phosphate (in)
   Phosphoenolpyruvate [inside] + alpha-D-Glucose [outside] -> beta-D-Glucose 6-phosphate [inside] + Pyruvate [inside]
   Genes: (lp_0576 and lp_0577 and lp_0575 and lp_1274 and lp_1274) or (lp_0185 and lp_1274 and lp_1274)

42. 1.0 (S)-2-Aminobutanoate (out) + 1.0 H+ (out) => 1.0 (S)-2-Aminobutanoate (in) + 1.0 H+ (in)
   H+ [outside] + (S)-2-Aminobutanoate [outside] -> H+ [inside] + (S)-2-Aminobutanoate [inside]
   Genes: lp_3278 or lp_1722 or lp_1120 or lp_1008 or lp_0861

43. 1.0 L-Tryptophan (out) + 1.0 H+ (out) => 1.0 H+ (in) + 1.0 L-Tryptophan (in)
   H+ [outside] + L-Tryptophan [outside] -> H+ [inside] + L-Tryptophan [inside]
   Genes: lp_3278 or lp_1722 or lp_1120 or lp_1008 or lp_0888 or lp_0861

44. 1.0 Phosphoenolpyruvate (in) + 1.0 D-Fructose (out) => 1.0 Pyruvate (in) + 1.0 D-Fructose 6-phosphate (in)
   Phosphoenolpyruvate [inside] + D-Fructose [outside] -> D-Fructose 6-phosphate [inside] + Pyruvate [inside]
   Genes: (lp_0576 and lp_0577 and lp_0575 and lp_1274 and lp_1274) or (lp_2097 and lp_1274 and lp_1274)

45. 1.0 S-Adenosyl-L-homocysteine (out) + 1.0 H+ (out) => 1.0 S-Adenosyl-L-homocysteine (in) + 1.0 H+ (in)
   H+ [outside] + S-Adenosyl-L-homocysteine [outside] -> H+ [inside] + S-Adenosyl-L-homocysteine [inside]
   Genes: lp_3278 or lp_1722 or lp_1120 or lp_1008 or lp_0861

46. 2.0 Hydrogen sulfide (in) + 1.0 H+ (out) => 2.0 Hydrogen sulfide (out) + 1.0 H+ (in)
   2 Hydrogen sulfide [inside] + H+ [outside] -> 2 Hydrogen sulfide [outside] + H+ [inside]
   Genes: lp_0794

47. 1.0 Hydrogen sulfide (in) <=> 1.0 Hydrogen sulfide (out)
   Hydrogen sulfide [inside] <-> Hydrogen sulfide [outside]
   Genes: lp_2027

48. 1.0 Cystathionine (out) + 1.0 H+ (out) => 1.0 Cystathionine (in) + 1.0 H+ (in)
   H+ [outside] + Cystathionine [outside] -> Cystathionine [inside] + H+ [inside]
   Genes: lp_3278 or lp_1722 or lp_1120 or lp_1008 or lp_0861

49. 1.0 beta-Alanine (out) + 1.0 H+ (out) => 1.0 beta-Alanine (in) + 1.0 H+ (in)
   H+ [outside] + beta-Alanine [outside] -> H+ [inside] + beta-Alanine [inside]
   Genes: lp_3278 or lp_1722 or lp_1120 or lp_1297 or lp_1008 or lp_0861

50. 1.0 beta-Alanine (out) + 1.0 H+ (out) <=> 1.0 beta-Alanine (in) + 1.0 H+ (in)
   H+ [outside] + beta-Alanine [outside] <-> H+ [inside] + beta-Alanine [inside]
   Genes: lp_2240 or lp_1811

51. 1.0 H+ (out) + 1.0 D-Glutamine (out) => 1.0 D-Glutamine (in) + 1.0 H+ (in)
   D-Glutamine [outside] + H+ [outside] -> H+ [inside] + D-Glutamine [inside]
   Genes: lp_3278 or lp_1722 or lp_1120 or lp_1008 or lp_0861

52. 1.0 Biotin (out) + 1.0 H2O (in) + 1.0 ATP (in) => 1.0 Biotin (in) + 1.0 ADP (in) + 1.0 Orthophosphate (in)
   H2O [inside] + ATP [inside] + Biotin [outside] -> Biotin [inside] + ADP [inside] + Orthophosphate [inside]
   Genes: (lp_0336 and lp_1075 and lp_1073) or lp_2824

53. 1.0 L-Aspartate (out) + 1.0 H+ (out) => 1.0 L-Aspartate (in) + 1.0 H+ (in)
   L-Aspartate [outside] + H+ [outside] -> L-Aspartate [inside] + H+ [inside]
   Genes: lp_3278 or lp_1722 or lp_1120 or lp_1008 or lp_0861

54. 1.0 D-Glutamate (in) + 1.0 L-Aspartate (out) <=> 1.0 L-Aspartate (in) + 1.0 D-Glutamate (out)
   D-Glutamate [inside] + L-Aspartate [outside] <-> L-Aspartate [inside] + D-Glutamate [outside]
   Genes: lp_2799

55. 1.0 L-Glutamate (in) + 1.0 L-Aspartate (out) <=> 1.0 L-Aspartate (in) + 1.0 L-Glutamate (out)
   L-Glutamate [inside] + L-Aspartate [outside] <-> L-Aspartate [inside] + L-Glutamate [outside]
   Genes: lp_2799

56. 1.0 L-Glutamate (out) + 4.0 H+ (out) => 1.0 L-Glutamate (in) + 4.0 H+ (in)
   4 H+ [outside] + L-Glutamate [outside] -> L-Glutamate [inside] + 4 H+ [inside]
   Genes: lp_2818

57. 1.0 L-Glutamate (in) + 1.0 4-Aminobutanoate (out) <=> 1.0 L-Glutamate (out) + 1.0 4-Aminobutanoate (in)
   L-Glutamate [inside] + 4-Aminobutanoate [outside] <-> 4-Aminobutanoate [inside] + L-Glutamate [outside]
   Genes: lp_2799

58. 1.0 H2O (in) + 1.0 L-Glutamate (out) + 1.0 ATP (in) => 1.0 L-Glutamate (in) + 1.0 ADP (in) + 1.0 Orthophosphate (in)
   H2O [inside] + ATP [inside] + L-Glutamate [outside] -> L-Glutamate [inside] + ADP [inside] + Orthophosphate [inside]
   Genes: (lp_0802 and lp_0803) or (lp_1261 and lp_1264 and lp_1263 and lp_0201 and lp_1262 and lp_1265) or (lp_1264 and lp_1263 and lp_0200 and lp_1262 and lp_1265)

59. 1.0 L-Glutamate (out) + 1.0 H+ (out) => 1.0 L-Glutamate (in) + 1.0 H+ (in)
   H+ [outside] + L-Glutamate [outside] -> L-Glutamate [inside] + H+ [inside]
   Genes: lp_3278 or lp_1722 or lp_1120 or lp_1008 or lp_0861

60. 1.0 4-Aminobutanoate (out) + 1.0 D-Glutamate (in) <=> 1.0 D-Glutamate (out) + 1.0 4-Aminobutanoate (in)
   D-Glutamate [inside] + 4-Aminobutanoate [outside] <-> 4-Aminobutanoate [inside] + D-Glutamate [outside]
   Genes: lp_2799

61. 1.0 D-Glutamate (out) + 1.0 H+ (out) => 1.0 D-Glutamate (in) + 1.0 H+ (in)
   H+ [outside] + D-Glutamate [outside] -> H+ [inside] + D-Glutamate [inside]
   Genes: lp_3278 or lp_1722 or lp_1120 or lp_1008 or lp_0861

62. 1.0 D-Glutamate (out) + 4.0 H+ (out) => 1.0 D-Glutamate (in) + 4.0 H+ (in)
   4 H+ [outside] + D-Glutamate [outside] -> 4 H+ [inside] + D-Glutamate [inside]
   Genes: lp_2818

63. 1.0 H2O (in) + 1.0 D-Glutamate (out) + 1.0 ATP (in) => 1.0 D-Glutamate (in) + 1.0 ADP (in) + 1.0 Orthophosphate (in)
   H2O [inside] + ATP [inside] + D-Glutamate [outside] -> ADP [inside] + D-Glutamate [inside] + Orthophosphate [inside]
   Genes: lp_0802 and lp_0803

64. 1.0 beta-D-Ribopyranose (in) <=> 1.0 beta-D-Ribopyranose (out)
   beta-D-Ribopyranose [inside] <-> beta-D-Ribopyranose [outside]
   Genes: lp_3658

65. 1.0 H+ (out) + 1.0 L-Lysine (out) <=> 1.0 H+ (in) + 1.0 L-Lysine (in)
   L-Lysine [outside] + H+ [outside] <-> H+ [inside] + L-Lysine [inside]
   Genes: lp_1297 or lp_1008

66. 1.0 L-Leucine (out) + 1.0 H+ (out) => 1.0 L-Leucine (in) + 1.0 H+ (in)
   L-Leucine [outside] + H+ [outside] -> H+ [inside] + L-Leucine [inside]
   Genes: lp_3278 or lp_1722 or lp_1120 or lp_0399 or lp_3466 or lp_1008 or lp_2213 or lp_0861

67. 2.0 Nitrite (in) + 1.0 H+ (out) => 2.0 Nitrite (out) + 1.0 H+ (in)
   H+ [outside] + 2 Nitrite [inside] -> H+ [inside] + 2 Nitrite [outside]
   Genes: lp_0794

68. 1.0 Nitrite (in) <=> 1.0 Nitrite (out)
   Nitrite [inside] <-> Nitrite [outside]
   Genes: lp_2027

69. 1.0 H2O (in) + 1.0 Glutathione (in) + 1.0 ATP (in) => 1.0 ADP (in) + 1.0 Orthophosphate (in) + 1.0 Glutathione (out)
   H2O [inside] + ATP [inside] + Glutathione [inside] -> Glutathione [outside] + ADP [inside] + Orthophosphate [inside]
   Genes: lp_1129 and lp_1128

70. 1.0 H2O (in) + 1.0 ATP (in) + 1.0 Glycine (out) => 1.0 Glycine (in) + 1.0 ADP (in) + 1.0 Orthophosphate (in)
   H2O [inside] + ATP [inside] + Glycine [outside] -> Glycine [inside] + ADP [inside] + Orthophosphate [inside]
   Genes: (lp_1264 and lp_1263 and lp_0200 and lp_1262 and lp_1265) or (lp_1261 and lp_1264 and lp_1263 and lp_0201 and lp_1262 and lp_1265)

71. 1.0 L-Alanine (out) + 1.0 H+ (out) <=> 1.0 L-Alanine (in) + 1.0 H+ (in)
   H+ [outside] + L-Alanine [outside] <-> H+ [inside] + L-Alanine [inside]
   Genes: lp_2240 or lp_1811

72. 1.0 (R)-Lactate (out) + 1.0 H+ (out) => 1.0 (R)-Lactate (in) + 1.0 H+ (in)
   (R)-Lactate [outside] + H+ [outside] -> H+ [inside] + (R)-Lactate [inside]
   Genes: lp_1814

73. 1.0 D-Ornithine (out) + 1.0 H+ (out) => 1.0 D-Ornithine (in) + 1.0 H+ (in)
   D-Ornithine [outside] + H+ [outside] -> H+ [inside] + D-Ornithine [inside]
   Genes: lp_3278 or lp_1722 or lp_1120 or lp_1008 or lp_0861

74. 1.0 L-Alanine (out) + 1.0 H+ (out) => 1.0 L-Alanine (in) + 1.0 H+ (in)
   H+ [outside] + L-Alanine [outside] -> H+ [inside] + L-Alanine [inside]
   Genes: lp_3278 or lp_1722 or lp_1120 or lp_1008 or lp_3339 or lp_0861

75. 1.0 Phosphoenolpyruvate (in) + 1.0 D-Fructose (out) => 1.0 D-Fructose 1-phosphate (in) + 1.0 Pyruvate (in)
   Phosphoenolpyruvate [inside] + D-Fructose [outside] -> D-Fructose 1-phosphate [inside] + Pyruvate [inside]
   Genes: (lp_0576 and lp_0577 and lp_0575 and lp_1274 and lp_1274) or (lp_0185 and lp_1274 and lp_1274) or (lp_2097 and lp_1274 and lp_1274)

76. 1.0 D-Alanine (out) + 1.0 H+ (out) <=> 1.0 D-Alanine (in) + 1.0 H+ (in)
   H+ [outside] + D-Alanine [outside] <-> H+ [inside] + D-Alanine [inside]
   Genes: lp_2240 or lp_1811

77. 1.0 H2O (in) + 1.0 ATP (in) + 1.0 H+ (in) => 1.0 ADP (in) + 1.0 Orthophosphate (in) + 1.0 H+ (out)
   H2O [inside] + H+ [inside] + ATP [inside] -> ADP [inside] + H+ [outside] + Orthophosphate [inside]
   Genes: lp_1919

78. 1.0 H2O (in) + 1.0 Folate (in) + 1.0 ATP (in) => 1.0 Folate (out) + 1.0 ADP (in) + 1.0 Orthophosphate (in)
   H2O [inside] + Folate [inside] + ATP [inside] -> Folate [outside] + ADP [inside] + Orthophosphate [inside]
   Genes: lp_2806

79. 1.0 L-Isoleucine (out) + 1.0 H+ (out) => 1.0 L-Isoleucine (in) + 1.0 H+ (in)
   L-Isoleucine [outside] + H+ [outside] -> H+ [inside] + L-Isoleucine [inside]
   Genes: lp_3278 or lp_1722 or lp_1120 or lp_0399 or lp_3466 or lp_1008 or lp_2213 or lp_0861

80. 1.0 Phosphoenolpyruvate (in) + 1.0 D-Glucose (out) => 1.0 Pyruvate (in) + 1.0 beta-D-Glucose 6-phosphate (in)
   Phosphoenolpyruvate [inside] + D-Glucose [outside] -> beta-D-Glucose 6-phosphate [inside] + Pyruvate [inside]
   Genes: (lp_0576 and lp_0577 and lp_0575 and lp_1274 and lp_1274) or (lp_3527 and lp_1274 and lp_1274) or (lp_0185 and lp_1274 and lp_1274) or (lp_2531 and lp_1274 and lp_1274)

81. 1.0 L-Valine (out) + 1.0 H+ (out) => 1.0 L-Valine (in) + 1.0 H+ (in)
   H+ [outside] + L-Valine [outside] -> H+ [inside] + L-Valine [inside]
   Genes: lp_3278 or lp_1722 or lp_1120 or lp_0399 or lp_3466 or lp_1008 or lp_2213 or lp_0861

82. 1.0 H+ (out) + 1.0 N-Acetylornithine (out) => 1.0 N-Acetylornithine (in) + 1.0 H+ (in)
   N-Acetylornithine [outside] + H+ [outside] -> H+ [inside] + N-Acetylornithine [inside]
   Genes: lp_3278 or lp_1722 or lp_1120 or lp_1008 or lp_0861

83. 1.0 D-Glucose (out) => 1.0 D-Glucose (in)
   D-Glucose [outside] -> D-Glucose [inside]
   Genes: lp_3557 or lp_3596

84. 1.0 L-Citrulline (out) + 1.0 H+ (out) => 1.0 H+ (in) + 1.0 L-Citrulline (in)
   L-Citrulline [outside] + H+ [outside] -> H+ [inside] + L-Citrulline [inside]
   Genes: lp_3278 or lp_1722 or lp_1120 or lp_1008 or lp_0861

85. 2.0 Thiosulfate (in) + 1.0 H+ (out) => 1.0 H+ (in) + 2.0 Thiosulfate (out)
   2 Thiosulfate [inside] + H+ [outside] -> H+ [inside] + 2 Thiosulfate [outside]
   Genes: lp_0794

86. 1.0 Thiosulfate (in) <=> 1.0 Thiosulfate (out)
   Thiosulfate [inside] <-> Thiosulfate [outside]
   Genes: lp_2027

87. 1.0 Phosphoenolpyruvate (in) + 1.0 D-Galactose (out) => 1.0 Pyruvate (in) + 1.0 D-Galactose 6-phosphate (in)
   Phosphoenolpyruvate [inside] + D-Galactose [outside] -> D-Galactose 6-phosphate [inside] + Pyruvate [inside]
   Genes: (lp_0576 and lp_0577 and lp_0575 and lp_1274 and lp_1274) or (lp_0185 and lp_1274 and lp_1274)

88. 2.0 Triphosphate (in) + 1.0 H+ (out) => 2.0 Triphosphate (out) + 1.0 H+ (in)
   2 Triphosphate [inside] + H+ [outside] -> H+ [inside] + 2 Triphosphate [outside]
   Genes: lp_0794

89. 1.0 Triphosphate (in) <=> 1.0 Triphosphate (out)
   Triphosphate [inside] <-> Triphosphate [outside]
   Genes: lp_2027

90. 1.0 Phosphoenolpyruvate (in) + 1.0 D-Mannose (out) => 1.0 Pyruvate (in) + 1.0 D-Mannose 6-phosphate (in)
   Phosphoenolpyruvate [inside] + D-Mannose [outside] -> D-Mannose 6-phosphate [inside] + Pyruvate [inside]
   Genes: (lp_0576 and lp_0577 and lp_0575 and lp_1274 and lp_1274) or (lp_0185 and lp_1274 and lp_1274) or (lp_3518 and lp_1274 and lp_1274)

91. 1.0 H+ (out) + 1.0 (S)-Lactate (out) => 1.0 H+ (in) + 1.0 (S)-Lactate (in)
   H+ [outside] + (S)-Lactate [outside] -> H+ [inside] + (S)-Lactate [inside]
   Genes: lp_1814

92. 1.0 H2O (in) + 1.0 ATP (in) + 1.0 L-Alanine (out) => 1.0 L-Alanine (in) + 1.0 ADP (in) + 1.0 Orthophosphate (in)
   H2O [inside] + ATP [inside] + L-Alanine [outside] -> ADP [inside] + L-Alanine [inside] + Orthophosphate [inside]
   Genes: (lp_2982 and lp_2983 and lp_2981 and lp_2984 and lp_2985) or (lp_1264 and lp_1263 and lp_0200 and lp_1262 and lp_1265) or (lp_1261 and lp_1264 and lp_1263 and lp_0201 and lp_1262 and lp_1265)

93. 1.0 H2O (in) + 1.0 L-Isoleucine (out) + 1.0 ATP (in) => 1.0 L-Isoleucine (in) + 1.0 ADP (in) + 1.0 Orthophosphate (in)
   H2O [inside] + L-Isoleucine [outside] + ATP [inside] -> ADP [inside] + Orthophosphate [inside] + L-Isoleucine [inside]
   Genes: (lp_2982 and lp_2983 and lp_2981 and lp_2984 and lp_2985) or (lp_1264 and lp_1263 and lp_0200 and lp_1262 and lp_1265) or (lp_1261 and lp_1264 and lp_1263 and lp_0201 and lp_1262 and lp_1265)

94. 1.0 H2O (in) + 1.0 ATP (in) + 1.0 L-Aspartate (out) => 1.0 L-Aspartate (in) + 1.0 ADP (in) + 1.0 Orthophosphate (in)
   H2O [inside] + ATP [inside] + L-Aspartate [outside] -> L-Aspartate [inside] + ADP [inside] + Orthophosphate [inside]
   Genes: (lp_1264 and lp_1263 and lp_0200 and lp_1262 and lp_1265) or (lp_1261 and lp_1264 and lp_1263 and lp_0201 and lp_1262 and lp_1265)

95. 1.0 3-Sulfino-L-alanine (out) + 1.0 H+ (out) => 1.0 H+ (in) + 1.0 3-Sulfino-L-alanine (in)
   3-Sulfino-L-alanine [outside] + H+ [outside] -> 3-Sulfino-L-alanine [inside] + H+ [inside]
   Genes: lp_3278 or lp_1722 or lp_1120 or lp_1008 or lp_0861

96. 1.0 myo-Inositol (out) => 1.0 myo-Inositol (in)
   myo-Inositol [outside] -> myo-Inositol [inside]
   Genes: lp_3557

97. 1.0 Phosphoenolpyruvate (in) + 1.0 alpha-D-Galactose (out) => 1.0 Pyruvate (in) + 1.0 D-Galactose 6-phosphate (in)
   Phosphoenolpyruvate [inside] + alpha-D-Galactose [outside] -> D-Galactose 6-phosphate [inside] + Pyruvate [inside]
   Genes: (lp_0576 and lp_0577 and lp_0575 and lp_1274 and lp_1274) or (lp_0185 and lp_1274 and lp_1274)

98. 1.0 H2O (in) + 1.0 ATP (in) + 1.0 L-Arginine (out) => 1.0 L-Arginine (in) + 1.0 ADP (in) + 1.0 Orthophosphate (in)
   H2O [inside] + ATP [inside] + L-Arginine [outside] -> L-Arginine [inside] + ADP [inside] + Orthophosphate [inside]
   Genes: (lp_1261 and lp_1264 and lp_1263 and lp_0201 and lp_1262 and lp_1265) or (lp_1264 and lp_1263 and lp_0200 and lp_1262 and lp_1265) or (lp_0802 and lp_2110)

99. 1.0 H2O (in) + 1.0 ATP (in) + 1.0 L-Lysine (out) => 1.0 ADP (in) + 1.0 Orthophosphate (in) + 1.0 L-Lysine (in)
   H2O [inside] + L-Lysine [outside] + ATP [inside] -> ADP [inside] + L-Lysine [inside] + Orthophosphate [inside]
   Genes: (lp_1261 and lp_1264 and lp_1263 and lp_0201 and lp_1262 and lp_1265) or (lp_2111 and lp_2110) or (lp_1264 and lp_1263 and lp_0200 and lp_1262 and lp_1265) or (lp_0802 and lp_2110)

100. 1.0 H2O (in) + 1.0 ATP (in) + 1.0 sn-Glycerol 3-phosphate (out) => 1.0 sn-Glycerol 3-phosphate (in) + 1.0 ADP (in) + 1.0 Orthophosphate (in)
   H2O [inside] + sn-Glycerol 3-phosphate [outside] + ATP [inside] -> sn-Glycerol 3-phosphate [inside] + ADP [inside] + Orthophosphate [inside]
   Genes: lp_1327

101. 1.0 L-Serine (out) + 1.0 H+ (out) <=> 1.0 H+ (in) + 1.0 L-Serine (in)
   H+ [outside] + L-Serine [outside] <-> H+ [inside] + L-Serine [inside]
   Genes: lp_0502 or lp_2240 or lp_1811

102. 1.0 H2O (in) + 1.0 ATP (in) + 1.0 Phosphatidate (in) => 1.0 ADP (in) + 1.0 Orthophosphate (in) + 1.0 Phosphatidate (out)
   H2O [inside] + Phosphatidate [inside] + ATP [inside] -> Phosphatidate [outside] + ADP [inside] + Orthophosphate [inside]
   Genes: lp_2497

103. 1.0 O-Succinyl-L-homoserine (out) + 1.0 H+ (out) => 1.0 H+ (in) + 1.0 O-Succinyl-L-homoserine (in)
   O-Succinyl-L-homoserine [outside] + H+ [outside] -> H+ [inside] + O-Succinyl-L-homoserine [inside]
   Genes: lp_3278 or lp_1722 or lp_1120 or lp_1008 or lp_0861

Subsystem: Transporters pathway